A KEGG organism pathway
Organism: Burkholderia pseudomallei BPC006 (Prokaryotes > Bacteria > Betaproteobacteria > Burkholderia)
Projected from a reference pathway through KEGG orthologs, so not all of it need apply to this organism.
Only part of this genome's gene assignments is listed here.

[Reaction sequence 1]
Step 1: Acetyl-CoA <=> Acetyl phosphate. Acetyl-CoA + Orthophosphate <=> CoA + Acetyl phosphate (R00230, EC 2.3.1.8). Catalysed by phosphate acetyltransferase: BPC006_II2618.
Step 2: Acetyl phosphate <=> Acetate. ATP + Acetate <=> ADP + Acetyl phosphate (R00315, EC 2.7.2.1). Catalysed by acetate kinase: BPC006_II2619.

[Further reactions]
  Acetyl-CoA => Malonyl-CoA. ATP + Acetyl-CoA + HCO3- <=> ADP + Orthophosphate + Malonyl-CoA (R00742, EC 6.4.1.2). Catalysed by acetyl-CoA carboxylase, biotin carboxylase subunit: BPC006_I3553, BPC006_II0260; acetyl-CoA carboxylase carboxyl transferase subunit alpha: BPC006_I2639; acetyl-CoA carboxylase carboxyl transferase subunit beta: BPC006_II2278; acetyl-CoA carboxylase biotin carboxyl carrier protein: BPC006_I3552, BPC006_II0261.
  Succinate <=> Fumarate. Quinone + Succinate <=> Hydroquinone + Fumarate (R02164, EC 1.3.5.1). Catalysed by succinate dehydrogenase flavoprotein subunit: BPC006_II2305; succinate dehydrogenase iron-sulfur subunit: BPC006_II2304; succinate dehydrogenase membrane anchor subunit: BPC006_II2306.
  Acetoacetyl-CoA => Acetyl-CoA. 2 Acetyl-CoA <=> CoA + Acetoacetyl-CoA (R00238, EC 2.3.1.9). Catalysed by acetyl-CoA C-acetyltransferase: BPC006_I0071, BPC006_I0403, BPC006_I2241, BPC006_I2247, BPC006_I2374.
  Pyruvate => Phosphoenolpyruvate. ATP + Pyruvate + H2O <=> AMP + Phosphoenolpyruvate + Orthophosphate (R00199, EC 2.7.9.2). Catalysed by pyruvate, water dikinase: BPC006_I2513.
  Phosphoenolpyruvate => Oxaloacetate. Orthophosphate + Oxaloacetate <=> H2O + Phosphoenolpyruvate + CO2 (R00345, EC 4.1.1.31). Catalysed by phosphoenolpyruvate carboxylase: BPC006_I1066.
  Oxaloacetate => (S)-Malate. (S)-Malate + NAD+ <=> Oxaloacetate + NADH + H+ (R00342, EC 1.1.1.37). Catalysed by malate dehydrogenase: BPC006_II2309.
  Succinate => Succinyl-CoA. ATP + Succinate + CoA <=> ADP + Orthophosphate + Succinyl-CoA (R00405, EC 6.2.1.5). Catalysed by succinyl-CoA synthetase alpha subunit: BPC006_I0806; succinyl-CoA synthetase beta subunit: BPC006_I0805.
  2-Oxoglutarate => Isocitrate. Isocitrate + NADP+ <=> 2-Oxoglutarate + CO2 + NADPH + H+ (R00267, EC 1.1.1.42). Catalysed by isocitrate dehydrogenase: BPC006_I0946.
  Acetate => Acetyl-CoA. ATP + Acetate + CoA <=> AMP + Diphosphate + Acetyl-CoA (R00235, EC 6.2.1.1). Catalysed by acetyl-CoA synthetase: BPC006_I1586, BPC006_II0504, BPC006_II0874.

Name of this pathway: Carbon fixation pathways in prokaryotes - Burkholderia pseudomallei BPC006
KEGG pathway bpq00720
Class: Metabolism > Energy metabolism

[Modules complete in this genome]
  Phosphate acetyltransferase-acetate kinase pathway, acetyl-CoA => acetate (M00579)
